A KEGG organism pathway
Organism: Escherichia coli B C3029 (Prokaryotes > Bacteria > Enterobacteria > Escherichia)
Projected from a reference pathway through KEGG orthologs, so not all of it need apply to this organism.

## Reaction sequence 1
1. D-Erythrose 4-phosphate <=> 4-Phospho-D-erythronate. D-Erythrose 4-phosphate + NAD+ + H2O <=> 4-Phospho-D-erythronate + NADH + H+ (R01825, EC 1.2.1.72). Catalysed by D-erythrose 4-phosphate dehydrogenase: gapA (C3029_18400).
2. 4-Phospho-D-erythronate <=> 2-Oxo-3-hydroxy-4-phosphobutanoate. 4-Phospho-D-erythronate + NAD+ <=> 2-Oxo-3-hydroxy-4-phosphobutanoate + NADH + H+ (R04210, EC 1.1.1.290). Catalysed by erythronate-4-phosphate dehydrogenase: C3029_15785.
3. 2-Oxo-3-hydroxy-4-phosphobutanoate <=> O-Phospho-4-hydroxy-L-threonine. O-Phospho-4-hydroxy-L-threonine + 2-Oxoglutarate <=> 2-Oxo-3-hydroxy-4-phosphobutanoate + L-Glutamate (R05085, EC 2.6.1.52). Catalysed by phosphoserine aminotransferase: C3029_08945.
4. O-Phospho-4-hydroxy-L-threonine => 2-Amino-3-oxo-4-phosphonooxybutyrate. O-Phospho-4-hydroxy-L-threonine + NAD+ <=> 2-Amino-3-oxo-4-phosphonooxybutyrate + NADH + H+ (R05681, EC 1.1.1.262). Catalysed by 4-hydroxythreonine-4-phosphate dehydrogenase: pdxA (C3029_04015).
5. 2-Amino-3-oxo-4-phosphonooxybutyrate => 3-Amino-2-oxopropyl phosphate. 2-Amino-3-oxo-4-phosphonooxybutyrate <=> 3-Amino-2-oxopropyl phosphate + CO2 (R07406, EC 1.1.1.262). Catalysed by 4-hydroxythreonine-4-phosphate dehydrogenase: pdxA.
6. 3-Amino-2-oxopropyl phosphate => Pyridoxine phosphate. 3-Amino-2-oxopropyl phosphate + 1-Deoxy-D-xylulose 5-phosphate <=> Pyridoxine phosphate + Orthophosphate + 2 H2O (R05838, EC 2.6.99.2). Catalysed by pyridoxine 5-phosphate synthase: C3029_16930.
7. Pyridoxine phosphate => Pyridoxal phosphate. Pyridoxine phosphate + Oxygen <=> Hydrogen peroxide + Pyridoxal phosphate (R00278, EC 1.4.3.5). Catalysed by pyridoxamine 5'-phosphate oxidase: C3029_12550.

## Further reactions
- O-Phospho-4-hydroxy-L-threonine => 4-Hydroxy-L-threonine. O-Phospho-4-hydroxy-L-threonine + H2O <=> 4-Hydroxy-L-threonine + Orthophosphate (R05086, EC 4.2.3.1). Catalysed by threonine synthase: C3029_03300.
- Pyridoxal => Pyridoxal phosphate. ATP + Pyridoxal <=> ADP + Pyridoxal phosphate (R00174, EC 2.7.1.35). Catalysed by pyridoxine kinase: C3029_12540, pdxK (C3029_16195).
- Pyridoxal phosphate => Pyridoxal. Pyridoxal phosphate + H2O <=> Pyridoxal + Orthophosphate (R00173, EC 3.1.3.74). Catalysed by sugar-phosphatase / pyridoxal phosphatase: C3029_00655.
- Pyridoxine <=> Pyridoxal. Pyridoxine + Oxygen <=> Pyridoxal + Hydrogen peroxide (R01711, EC 1.4.3.5). Catalysed by pyridoxamine 5'-phosphate oxidase: C3029_12550.
- Pyridoxine => Pyridoxine phosphate. ATP + Pyridoxine <=> ADP + Pyridoxine phosphate (R01909, EC 2.7.1.35). Catalysed by pyridoxine kinase: C3029_12540, pdxK.
- Pyridoxine phosphate => Pyridoxine. Pyridoxine + Orthophosphate <=> Pyridoxine phosphate + H2O (R01911, EC 3.1.3.74). Catalysed by sugar-phosphatase / pyridoxal phosphatase: C3029_00655.
- Pyridoxamine phosphate => Pyridoxal phosphate. Pyridoxamine phosphate + H2O + Oxygen <=> Pyridoxal phosphate + Ammonia + Hydrogen peroxide (R00277, EC 1.4.3.5). Catalysed by pyridoxamine 5'-phosphate oxidase: C3029_12550.
- Pyridoxamine <=> Pyridoxal. Pyridoxamine + H2O + Oxygen <=> Pyridoxal + Ammonia + Hydrogen peroxide (R01710, EC 1.4.3.5). Catalysed by pyridoxamine 5'-phosphate oxidase: C3029_12550.
- Pyridoxamine => Pyridoxamine phosphate. ATP + Pyridoxamine <=> ADP + Pyridoxamine phosphate (R02493, EC 2.7.1.35). Catalysed by pyridoxine kinase: C3029_12540, pdxK.

## Compounds on the reference map, across all species
Pyridoxal phosphate; L-Glutamine; D-Ribose 5-phosphate; D-Glyceraldehyde 3-phosphate; Succinate semialdehyde; Pyridoxal; Glycolaldehyde; D-Erythrose 4-phosphate; Pyridoxine; Pyridoxamine; Pyridoxine phosphate; Pyridoxamine phosphate; 4-Pyridoxate; 4-Pyridoxolactone; 2-(Acetamidomethylene)succinate; 3-Hydroxy-2-methylpyridine-5-carboxylate; 4-Phospho-D-erythronate; 2-(Hydroxymethyl)-4-oxobutanoate; 3-Hydroxy-2-methylpyridine-4,5-dicarboxylate; 2-(Hydroxymethyl)-3-(acetamidomethylene)succinate; 3-Hydroxy-4-hydroxymethyl-2-methylpyridine-5-carboxylate; 2-Methyl-3-hydroxy-5-formylpyridine-4-carboxylate; Isopyridoxal; 5-Pyridoxolactone; 2-Oxo-3-hydroxy-4-phosphobutanoate; O-Phospho-4-hydroxy-L-threonine; 4-Hydroxy-L-threonine; 2-Amino-3-oxo-4-phosphonooxybutyrate; 3-Amino-2-oxopropyl phosphate

The pathway described above: Vitamin B6 metabolism - Escherichia coli B C3029
KEGG pathway ecob00750
Class: Metabolism > Metabolism of cofactors and vitamins

## Modules complete in this genome
- Pyridoxal phosphate biosynthesis, erythrose-4P => pyridoxal-P (M00124)

## Related pathways
- Glycolysis / Gluconeogenesis; Pentose phosphate pathway; Glyoxylate and dicarboxylate metabolism; Butanoate metabolism; Thiamine metabolism
